AGORA2 Staphylococcus aureus M1062: Peptide metabolism
Organism: Staphylococcus aureus M1062
18 reactions and 3 genes.

1. Hydrolysis of L-alanyl-L-aspartate, EC 3.4.11.23
   L-alanyl-L-aspartate + H2O <=> L-alanine + L-aspartate  (cytosol)
   Genes: WUY_RS13285 or WUY_RS08140 or WUY_RS11035
   MetaNetX MNXR63966

2. Hydrolysis of L-alanyl-L-glutamine, EC 3.4.11.23
   L-alanyl-L-glutamine + H2O <=> L-alanine + L-glutamine  (cytosol)
   Genes: WUY_RS13285 or WUY_RS08140 or WUY_RS11035
   MetaNetX MNXR63967

3. Hydrolysis of L-alanyl-L-glutamate, EC 3.4.11.23
   L-alanyl-L-glutamate + H2O <=> L-alanine + L-glutamate  (cytosol)
   Genes: WUY_RS13285 or WUY_RS08140 or WUY_RS11035
   MetaNetX MNXR46338

4. Hydrolysis of L-alanylglycine, EC 3.4.11.23
   L-alanylglycine + H2O <=> L-alanine + Glycine  (cytosol)
   Genes: WUY_RS13285 or WUY_RS08140 or WUY_RS11035
   MetaNetX MNXR63968

5. Hydrolysis of L-alanyl-L-histidine, EC 3.4.11.23
   L-alanyl-L-histidine + H2O <=> L-alanine + L-histidine  (cytosol)
   Genes: WUY_RS13285 or WUY_RS08140 or WUY_RS11035
   MetaNetX MNXR63969

6. Hydrolysis of L-alanyl-L-leucine, EC 3.4.11.23
   L-alanyl-L-leucine + H2O <=> L-alanine + L-leucine  (cytosol)
   Genes: WUY_RS13285 or WUY_RS08140 or WUY_RS11035
   MetaNetX MNXR14387

7. Hydrolysis of L-alanyl-L-threonine, EC 3.4.11.23
   L-alanyl-L-threonine + H2O <=> L-alanine + L-threonine  (cytosol)
   Genes: WUY_RS13285 or WUY_RS08140 or WUY_RS11035
   MetaNetX MNXR80879

8. Hydrolysis of L-methionyl-L-alanine, EC 3.4.11.23
   H2O + L-methionyl-L-alanine <=> L-alanine + L-methionine  (cytosol)
   Genes: WUY_RS13285 or WUY_RS08140 or WUY_RS11035
   MetaNetX MNXR80876

9. Hydrolysis of Glycyl-L-methionine, EC 3.4.11.23
   Glycyl-L-methionine + H2O <=> Glycine + L-methionine  (cytosol)
   Genes: WUY_RS13285 or WUY_RS08140 or WUY_RS11035
   MetaNetX MNXR63965

10. Hydrolysis of Glycyl-L-asparagine, EC 3.4.11.23
   Glycyl-L-asparagine + H2O <=> L-asparagine + Glycine  (cytosol)
   Genes: WUY_RS13285 or WUY_RS08140 or WUY_RS11035
   MetaNetX MNXR63971

11. Hydrolysis of Glycyl-L-aspartate, EC 3.4.11.23
   Glycyl-L-aspartate + H2O <=> L-aspartate + Glycine  (cytosol)
   Genes: WUY_RS13285 or WUY_RS08140 or WUY_RS11035
   MetaNetX MNXR63975

12. Hydrolysis of Glycyl-L-glutamine, EC 3.4.11.23
   Glycyl-L-glutamine + H2O <=> L-glutamine + Glycine  (cytosol)
   Genes: WUY_RS13285 or WUY_RS08140 or WUY_RS11035
   MetaNetX MNXR63972

13. Hydrolysis of Glycyl-L-glutamate, EC 3.4.11.23
   Glycyl-L-glutamate + H2O <=> L-glutamate + Glycine  (cytosol)
   Genes: WUY_RS13285 or WUY_RS08140 or WUY_RS11035
   MetaNetX MNXR63973

14. Hydrolysis of Glycylleucine, EC 3.4.11.2
   Glycylleucine + H2O <=> Glycine + L-leucine  (cytosol)
   Genes: WUY_RS13285 or WUY_RS08140 or WUY_RS11035
   MetaNetX MNXR100349

15. Hydrolysis of Glycylphenylalanine, EC 3.4.11.2
   Glycylphenylalanine + H2O <=> Glycine + L-phenylalanine  (cytosol)
   Genes: WUY_RS13285 or WUY_RS08140 or WUY_RS11035
   MetaNetX MNXR100357

16. Hydrolysis of Prolylglycine, EC 3.4.13.18
   Glycylproline + H2O <=> Glycine + L-proline  (cytosol)
   Genes: WUY_RS13285 or WUY_RS08140 or WUY_RS11035
   MetaNetX MNXR100360

17. Hydrolysis of Glycyl-L-tyrosine, EC 3.4.11.23
   Glycyl-L-tyrosine + H2O <=> Glycine + L-tyrosine  (cytosol)
   Genes: WUY_RS13285 or WUY_RS08140 or WUY_RS11035
   MetaNetX MNXR29607

18. Gly-Cys aminopeptidase
   Gly-Cys + H2O => L-cysteine + Glycine  (cytosol)
   Genes: WUY_RS13285 or WUY_RS08140 or WUY_RS11035
   MetaNetX MNXR29604

Genes: WUY_RS13285, WUY_RS08140, WUY_RS11035